One subsystem of AGORA2 Cutibacterium acnes HL036PA2, a genome-scale metabolic model of Cutibacterium acnes HL036PA2, version 2.01: 14 reactions and 23 genes.

1. 4-amino-5-hydroxymethyl-2-methylpyrimidine synthetase
   5-amino-1-(5-phospho-D-ribosyl)imidazole + H2O → 4-Amino-5-hydroxymethyl-2-methylpyrimidine + glycolaldehyde + 0.5 O2 + phosphate  (cytosol)

2. hydroxymethylpyrimidine kinase (ATP), EC 2.7.1.49
   4-Amino-5-hydroxymethyl-2-methylpyrimidine + ATP → 4-Amino-2-methyl-5-phosphomethylpyrimidine + ADP + H+  (cytosol)
   Genes: HMPREF9605_RS0111105

3. phosphomethylpyrimidine kinase, EC 2.7.4.7
   4-Amino-2-methyl-5-phosphomethylpyrimidine + ATP → 2-Methyl-4-amino-5-hydroxymethylpyrimidine diphosphate + ADP  (cytosol)
   Genes: 765107.3.1235_18.peg or 765107.3.198_18.peg

4. thiamine-phosphate diphosphorylase, EC 2.5.1.3
   2-Methyl-4-amino-5-hydroxymethylpyrimidine diphosphate + 4-Methyl-5-(2-phosphoethyl)-thiazole + H+ → Diphosphate + Thiamin monophosphate  (cytosol)
   Genes: HMPREF9605_RS01900 or HMPREF9605_RS10150

5. Thiamin Phosphatase, EC 3.1.3.1, 3.1.3.100, 3.1.3.2
   H2O + Thiamin monophosphate → phosphate + Thiamin  (cytosol)
   Genes: WP_032497236.1

6. thiamine kinase, EC 2.7.1.89
   ATP + Thiamin → ADP + H+ + Thiamin monophosphate  (cytosol)
   Genes: WP_002516658.1

7. thiamine-phosphate kinase, EC 2.7.4.16
   ATP + Thiamin monophosphate → ADP + Thiamine diphosphate  (cytosol)
   Genes: HMPREF9605_RS04160 or WP_002515338.1

8. Thiamine-phosphate diphosphorylase
   2-Methyl-4-amino-5-hydroxymethylpyrimidine diphosphate + 4-Methyl-5-[2-(phosphonooxy)ethyl]-1,3-thiazole-2-carboxylate + 2 H+ ⇌ CO2 + Diphosphate + Thiamin monophosphate  (cytosol)
   Genes: 765107.3.1982_5.peg or 765107.3.200_5.peg

9. thiaminase, EC 3.5.99.2
   H2O + Thiamin → 4-Amino-5-hydroxymethyl-2-methylpyrimidine + 4-Methyl-5-(2-hydroxyethyl)-thiazole + H+  (cytosol)
   Genes: HMPREF9605_RS08445 or WP_002513215.1

10. hydroxyethylthiazole kinase, EC 2.7.1.50
   4-Methyl-5-(2-hydroxyethyl)-thiazole + ATP → 4-Methyl-5-(2-phosphoethyl)-thiazole + ADP + H+  (cytosol)
   Genes: WP_002517956.1 or HMPREF9605_RS01895

11. Glycine oxidase, EC 1.4.3.19
   Glycine + O2 → Hydrogen peroxide + Iminoglycine  (cytosol)
   Genes: 765107.3.618.peg

12. Thiazole synthase
   1-deoxy-D-xylulose 5-phosphate + Iminoglycine + Thiocarboxy-[ThiS protein] ⇌ 2-[(2R,5Z)-2-Carboxy-4-methylthiazol-5(2H)-ylidene]ethyl phosphate + 2 H2O + H+ + [ThiS protein]  (cytosol)
   Genes: 765107.3.616.peg

13. Glycine oxidase, EC 1.4.3.19, 1.4.3.3
   Glycine + H2O + O2 → glyoxylate + Hydrogen peroxide + Ammonium  (cytosol)
   Genes: WP_002516648.1 or HMPREF9605_RS08215

14. thiazole phosphate synthesis
   ATP + L-cysteine + 1-deoxy-D-xylulose 5-phosphate + L-tyrosine → 4-Hydroxy-benzyl alcohol + 4-Methyl-5-(2-phosphoethyl)-thiazole + L-alanine + AMP + CO2 + H2O + H+ + Diphosphate  (cytosol)
   Genes: HMPREF9605_RS08225 and unknown gene and HMPREF9605_RS08230 and unknown genes and (WP_002516976.1 or HMPREF9605_RS03030)

Subsystem: Thiamine metabolism